One subsystem of iRhto1108C (ranaabarghout/kinGEMs), a genome-scale metabolic model of an organism or community that the file does not name: 11 reactions and 7 genes.
The model file names no subsystems; reactions are grouped by the subsystem or pathway that their identifiers have in BiGG, VMH, KEGG or MetaCyc, so a group may be only a fragment of its pathway.

reaction | equation | compartment | EC | gene rule | PMID
2-dehydro-3-deoxy-D-gluconate 5-dehydrogenase | 2-dehydro-3-deoxy-D-gluconate + NAD <=> 2,5-diketo-3-deoxy-D-gluconate + H+ + NADH | cytoplasm | 1.1.1.127 | rt2544 | -
Xylose reductase | H+ + NADPH + D-xylose <=> NADP(+) + xylitol | cytoplasm | 1.1.1.307 | rt1406 | -
Arabinose reductase | L-arabinose + H+ + NADPH <=> L-arabinitol + NADP(+) | cytoplasm | 1.1.1.21 | rt5845 | -
L-Arabinitol 4-Dehydrogenase | L-arabinitol + NAD => H+ + NADH + L-xylulose | cytoplasm | 1.1.1.12 | unknown gene | - Closed in the default model.
Xylulose reductase (NADPH) | H+ + NADPH + L-xylulose => NADP(+) + xylitol | cytoplasm | 1.1.1.10 | rt0620 or rt0736 | - Closed in the default model.
D-arabinitol 4-dehydrogenase (NADP+) | D-Arabinitol + NADP(+) => H+ + NADPH + D-xylulose | cytoplasm | 1.1.1.287 | ARD1 [rt1622] | 34491401 Closed in the default model.
D-arabinitol 4-dehydrogenase (NAD+) | D-Arabinitol + NAD <=> H+ + NADH + D-xylulose | cytoplasm | 1.1.1.11 | ARD1 [rt1622] | 34491401
Xylitol oxidoreductase (D-xylulose forming) | NAD + xylitol <=> H+ + NADH + D-xylulose | cytoplasm | 1.1.1.9 | XYL2 [rt4609] | -
D-arabinitol 2-dehydrogenase (NADP+) | D-Arabinitol + NADP(+) => H+ + NADPH + D-Ribulose | cytoplasm | 1.1.1.287 | ARD1 [rt1622] | 34491401 Closed in the default model.
D-arabinitol 2-dehydrogenase (NAD+) | D-Arabinitol + NAD <=> H+ + NADH + D-Ribulose | cytoplasm | 1.1.1.250 | ARD1 [rt1622] | 34491401
Xylulose reductase (NADH) | H+ + NADH + L-xylulose => NAD + xylitol | cytoplasm | 1.1.1.15 | rt0620 or rt0736 | - Closed in the default model.

Subsystem: Pentose and glucuronate interconversions